One subsystem of EMBL GEMs Lachnoanaerobaculum saburreum DNF00896, a genome-scale metabolic model of Lachnoanaerobaculum saburreum DNF00896: 3 reactions and 2 genes.
The model file names no subsystems; reactions are grouped by the subsystem or pathway that their identifiers have in BiGG, VMH, KEGG or MetaCyc, so a group may be only a fragment of its pathway.

1. Starch hydrolysis by alpha-1,4-amylase and alpha-1,6 pullulanase
   499 H2O + Starch n=1200 repeat units (300 repeat units amylose, 900 repeat units amylopectin, corresponds to potatoe starch) → 100 D-Glucose + 100 Maltose + 300 Maltotriose  (extracellular space)
   Genes: WP_060931494.1 and WP_060932337.1

2. Amylose hydrolysis by alpha-1,4-amylase
   199 H2O + Amylose (n=300 repeat units, alpha-1,4-glc) → 100 D-Glucose + 100 Maltose  (extracellular space)
   Genes: WP_060932337.1

3. Pullulane hydrolysis by alpha-1,6 pullulanase and ?
   399 H2O + Pullulan (n=1200 repeat units, alpha-1,4 and alph-1,6 bounds) → 400 Maltotriose  (extracellular space)
   Genes: WP_060931494.1

Genes: WP_060931494.1, WP_060932337.1

Subsystem: Starch metabolism